Lactobacillus delbrueckii subsp. delbrueckii strain KACC 13439 (Tjmoutinho/Lactobacillus): Pantothenate and CoA biosynthesis
Organism: Lactobacillus delbrueckii subsp. delbrueckii
10 reactions and 6 genes.
The model file names no subsystems; reactions are grouped by the subsystem or pathway that their identifiers have in BiGG, VMH, KEGG or MetaCyc, so a group may be only a fragment of its pathway.

1. ATP:pantothenate 4'-phosphotransferase, EC 2.7.1.33
   ATP + PAN ⇌ ADP + H+ + 4-phosphopantothenate  (cytosol)
   Genes: 83684_._4_._peg_._1639 or 83684_._4_._peg_._1639

2. (R)-4'-Phosphopantothenate:L-cysteine ligase, EC 6.3.2.5
   CTP + L-Cysteine + 4-phosphopantothenate → PPi + CMP + 2 H+ + (R)-4'-Phosphopantothenoyl-L-cysteine  (cytosol)
   Genes: 83684_._4_._peg_._744

3. ATP:pantothenate 4'-phosphotransferase, EC 2.7.1.33
   ATP + N-Pantothenoylcysteine ⇌ ADP + H+ + (R)-4'-Phosphopantothenoyl-L-cysteine  (cytosol)
   Genes: 83684_._4_._peg_._1639

4. N-[(R)-4'-Phosphopantothenoyl]-L-cysteine carboxy-lyase, EC 4.1.1.36
   H+ + (R)-4'-Phosphopantothenoyl-L-cysteine → CO2 + Phosphopantetheine  (cytosol)
   Genes: 83684_._4_._peg_._744 and 83684_._4_._peg_._744

5. ATP:pantetheine-4'-phosphate adenylyltransferase, EC 2.7.7.3
   ATP + Phosphopantetheine ⇌ PPi + Dephospho-CoA  (cytosol)
   Genes: 83684_._4_._peg_._703

6. ATP:dephospho-CoA 3'-phosphotransferase, EC 2.7.1.24
   ATP + Dephospho-CoA → ADP + CoA + H+  (cytosol)
   Genes: 83684_._4_._peg_._1354

7. ATP:pantothenate 4'-phosphotransferase, EC 2.7.1.33, 2.7.1.34
   ATP + Pantetheine ⇌ ADP + H+ + Phosphopantetheine  (cytosol)
   Genes: 83684_._4_._peg_._1639

8. [Acyl-carrier-protein] 4'-pantetheine-phosphohydrolase, EC 3.1.4.14
   2 H+ + Phosphopantetheine + apo-ACP → H2O + ACP  (cytosol)

9. (R)-4'-Phosphopantothenate:L-cysteine ligase, EC 6.3.2.5, 6.3.2.51
   ATP + L-Cysteine + 4-phosphopantothenate → PPi + AMP + 2 H+ + (R)-4'-Phosphopantothenoyl-L-cysteine  (cytosol)
   Genes: 83684_._4_._peg_._744

10. 5,10-Methylenetetrahydrofolate:3-methyl-2-oxobutanoate hydroxymethyltransferase, EC 2.1.2.11
   H2O + 3-Methyl-2-oxobutanoate + 5-10-Methylenetetrahydrofolate ⇌ Tetrahydrofolate + 2-Dehydropantoate  (cytosol)
   Genes: 83684_._4_._peg_._1272 or 83684_._4_._peg_._1273

Genes: 83684_._4_._peg_._744, 83684_._4_._peg_._1354, 83684_._4_._peg_._703, 83684_._4_._peg_._1639, 83684_._4_._peg_._1272, 83684_._4_._peg_._1273